One subsystem of ModelinRefCondition_cbp_c (bgoli/cbmpy-dev), a genome-scale metabolic model of an organism or community that the file does not name: 5 reactions.
The model file names no subsystems; reactions are grouped by the subsystem or pathway that their identifiers have in BiGG, VMH, KEGG or MetaCyc, so a group may be only a fragment of its pathway.

1. 2-dehydro-3-deoxy-phosphogluconate aldolase, EC 4.1.3.16, 4.1.3.42
   4-Hydroxy-2-oxoglutarate <=> Pyruvate + Glyoxylate  (cytosol)

2. serine-glyoxilate aminotransferase, EC 2.6.1.45
   Glyoxylate + L-Serine <=> Glycine + Hydroxypyruvate  (cytosol)

3. glyoxylate dehydrogenase, EC 1.2.3.5
   O2 + H2O + Glyoxylate <=> H+ + Hydrogen peroxide + Oxalate  (cytosol)

4. Glycolate oxidase, EC 1.1.3.15
   O2 + Glycolate => Hydrogen peroxide + Glyoxylate  (cytosol)

5. Formate Dehydrogenase (ferrocytochrome c6) (periplasm)
   2 Ferricytochrome c6 [periplasm] + Formate [cytosol] => H+ [cytosol] + CO2 [cytosol] + 2 Ferrocytochrome c6 [periplasm]

Subsystem: Glyoxylate and dicarboxylate metabolism